# Metabolic pathways - Methylotuvimicrobium buryatense (part 5 of 7)
KEGG pathway mbur01100
Organism: Methylotuvimicrobium buryatense (Prokaryotes > Bacteria > other Gammaproteobacteria > Methylotuvimicrobium)
The steps and any description are KEGG's general ones. This genome's genes are matched to them by orthology.

Trehalose biosynthesis, D-glucose-1P => trehalose (module M00565, partly present)
6) 1-alpha-D-[(1->4)-alpha-D-Glucosyl](n-1)-alpha-D-glucopyranoside <=> alpha,alpha-Trehalose. 1-alpha-D-[(1->4)-alpha-D-Glucosyl](n-1)-alpha-D-glucopyranoside + H2O <=> alpha,alpha-Trehalose + Maltodextrin (R11256, EC 3.2.1.141). Catalysed by maltooligosyltrehalose trehalohydrolase: treZ (EQU24_12445).

Pyridoxal phosphate biosynthesis, erythrose-4P => pyridoxal-P (module M00124, partly present)
1) D-Erythrose 4-phosphate <=> 4-Phospho-D-erythronate. Reaction R01825. No gene is listed for this step.
2) 4-Phospho-D-erythronate <=> 2-Oxo-3-hydroxy-4-phosphobutanoate. Reaction R04210. No gene is listed for this step.
3) 2-Oxo-3-hydroxy-4-phosphobutanoate <=> O-Phospho-4-hydroxy-L-threonine. O-Phospho-4-hydroxy-L-threonine + 2-Oxoglutarate <=> 2-Oxo-3-hydroxy-4-phosphobutanoate + L-Glutamate (R05085, EC 2.6.1.52). Catalysed by phosphoserine aminotransferase: serC.
4) O-Phospho-4-hydroxy-L-threonine <=> 2-Amino-3-oxo-4-phosphonooxybutyrate. O-Phospho-4-hydroxy-L-threonine + NAD+ <=> 2-Amino-3-oxo-4-phosphonooxybutyrate + NADH + H+ (R05681, EC 1.1.1.262). Catalysed by 4-hydroxythreonine-4-phosphate dehydrogenase: pdxA (EQU24_04710).
5) 2-Amino-3-oxo-4-phosphonooxybutyrate <=> 3-Amino-2-oxopropyl phosphate. 2-Amino-3-oxo-4-phosphonooxybutyrate <=> 3-Amino-2-oxopropyl phosphate + CO2 (R07406, EC 1.1.1.262). Catalysed by 4-hydroxythreonine-4-phosphate dehydrogenase: pdxA.
6) 3-Amino-2-oxopropyl phosphate <=> Pyridoxine phosphate. 3-Amino-2-oxopropyl phosphate + 1-Deoxy-D-xylulose 5-phosphate <=> Pyridoxine phosphate + Orthophosphate + 2 H2O (R05838, EC 2.6.99.2). Catalysed by pyridoxine 5-phosphate synthase: EQU24_02820.
7) Pyridoxine phosphate <=> Pyridoxal phosphate. Reaction R00278. No gene is listed for this step.

Proline metabolism (module M00972, partly present)
1) L-Ornithine <=> L-Glutamate 5-semialdehyde. L-Ornithine + 2-Oxoglutarate <=> L-Glutamate 5-semialdehyde + L-Glutamate (R00667, EC 2.6.1.13). Catalysed by ornithine--oxo-acid transaminase: EQU24_08820, EQU24_15385.
2) L-Glutamate 5-semialdehyde <=> (S)-1-Pyrroline-5-carboxylate. L-Glutamate 5-semialdehyde <=> (S)-1-Pyrroline-5-carboxylate + H2O (R03314). Non-enzymatic.
3) (S)-1-Pyrroline-5-carboxylate <=> L-Proline. L-Proline + NAD+ <=> (S)-1-Pyrroline-5-carboxylate + NADH + H+ (R01248, EC 1.5.1.2). Catalysed by pyrroline-5-carboxylate reductase: EQU24_00765. Alternatively: Reaction R01251 (EQU24_00765), as in step 4 of module M00015.
4) L-Proline <=> (S)-1-Pyrroline-5-carboxylate. Reaction R01253 (putA), as in step 1 of module M00970.

Methanofuran biosynthesis (module M00935, partly present)
1) D-Glyceraldehyde 3-phosphate <=> (5-Formylfuran-3-yl)methyl phosphate. (5-Formylfuran-3-yl)methyl phosphate + Orthophosphate + 2 H2O <=> 2 D-Glyceraldehyde 3-phosphate (R10935, EC 4.2.3.153). Catalysed by (5-formylfuran-3-yl)methyl phosphate synthase: EQU24_12260.
2) (5-Formylfuran-3-yl)methyl phosphate <=> [5-(Aminomethyl)furan-3-yl]methyl phosphate. Reaction R11038. No gene is listed for this step.
3) [5-(Aminomethyl)furan-3-yl]methyl phosphate <=> [5-(Aminomethyl)furan-3-yl]methyl diphosphate. [5-(Aminomethyl)furan-3-yl]methyl phosphate + ATP <=> [5-(Aminomethyl)furan-3-yl]methyl diphosphate + ADP (R11039, EC 2.7.4.31). Catalysed by 5-(aminomethyl)-3-furanmethanol phosphate kinase: EQU24_12555.
4) New starting compound: L-Tyrosine <=> Tyramine. Reaction R00736. No gene is listed for this step.
5) Tyramine <=> gamma-Glutamyltyramine. ATP + Tyramine + L-Glutamate <=> ADP + Orthophosphate + gamma-Glutamyltyramine (R10902, EC 6.3.4.24). Catalysed by tyramine---L-glutamate ligase: EQU24_09090.
6) [5-(Aminomethyl)furan-3-yl]methyl diphosphate + gamma-Glutamyltyramine <=> (4-{4-[2-(gamma-L-Glutamylamino)ethyl]phenoxymethyl}furan-2-yl)methanamine. [5-(Aminomethyl)furan-3-yl]methyl diphosphate + gamma-Glutamyltyramine <=> (4-{4-[2-(gamma-L-Glutamylamino)ethyl]phenoxymethyl}furan-2-yl)methanamine + Diphosphate (R11040, EC 2.5.1.131). Catalysed by (4-(4-[2-(gamma-L-glutamylamino)ethyl]phenoxymethyl)furan-2-yl)methanamine synthase: EQU24_09085.

CDP-Abe biosynthesis, Glc-1P => CDP-Abe (module M01030, partly present)
1) D-Glucose 1-phosphate <=> CDP-glucose. CTP + D-Glucose 1-phosphate <=> Diphosphate + CDP-glucose (R00956, EC 2.7.7.33). Catalysed by glucose-1-phosphate cytidylyltransferase: rfbF (EQU24_17775).
2) CDP-glucose <=> CDP-4-dehydro-6-deoxy-D-glucose. CDP-glucose <=> CDP-4-dehydro-6-deoxy-D-glucose + H2O (R02426, EC 4.2.1.45). Catalysed by CDP-glucose 4,6-dehydratase: rfbG (EQU24_17770).
3) CDP-4-dehydro-6-deoxy-D-glucose <=> CDP-4-dehydro-3,6-dideoxy-D-glucose. CDP-4-dehydro-3,6-dideoxy-D-glucose + NAD+ + H2O <=> CDP-4-dehydro-6-deoxy-D-glucose + NADH + H+ (R03391, EC 1.17.1.1). Catalysed by CDP-4-dehydro-6-deoxyglucose reductase, E1: rfbH (EQU24_17760). Alternatively: CDP-4-dehydro-3,6-dideoxy-D-glucose + NADP+ + H2O <=> CDP-4-dehydro-6-deoxy-D-glucose + NADPH + H+ (R03392, EC 1.17.1.1). Catalysed by CDP-4-dehydro-6-deoxyglucose reductase, E1: rfbH.
4) CDP-4-dehydro-3,6-dideoxy-D-glucose <=> CDP-abequose. Reaction R08711. No gene is listed for this step.

Tyrosine biosynthesis, chorismate => HPP => tyrosine (module M00025, partly present)
1) Chorismate <=> Prephenate (R01715, EC 5.4.99.5). Catalysed by chorismate mutase / prephenate dehydratase: pheA (EQU24_14390).
2) Prephenate <=> 3-(4-Hydroxyphenyl)pyruvate. Prephenate + NAD+ <=> 3-(4-Hydroxyphenyl)pyruvate + CO2 + NADH + H+ (R01728, EC 1.3.1.12). Catalysed by prephenate dehydrogenase: EQU24_14380.
3) 3-(4-Hydroxyphenyl)pyruvate <=> L-Tyrosine. L-Tyrosine + 2-Oxoglutarate <=> 3-(4-Hydroxyphenyl)pyruvate + L-Glutamate (R00734, EC 2.6.1.1, 2.6.1.9). Catalysed by aspartate aminotransferase: EQU24_07340; histidinol-phosphate aminotransferase: EQU24_03120, EQU24_14385.

C10-C20 isoprenoid biosynthesis, bacteria (module M00364, partly present)
1) Dimethylallyl diphosphate + Isopentenyl diphosphate <=> Geranyl diphosphate. Dimethylallyl diphosphate + Isopentenyl diphosphate <=> Diphosphate + Geranyl diphosphate (R01658, EC 2.5.1.1). Catalysed by geranylgeranyl diphosphate synthase, type II: ispA (EQU24_15335).
2) Geranyl diphosphate + Isopentenyl diphosphate <=> trans,trans-Farnesyl diphosphate. Geranyl diphosphate + Isopentenyl diphosphate <=> Diphosphate + trans,trans-Farnesyl diphosphate (R02003, EC 2.5.1.10). Catalysed by geranylgeranyl diphosphate synthase, type II: ispA.
3) trans,trans-Farnesyl diphosphate + Isopentenyl diphosphate <=> Geranylgeranyl diphosphate. trans,trans-Farnesyl diphosphate + Isopentenyl diphosphate <=> Diphosphate + Geranylgeranyl diphosphate (R02061, EC 2.5.1.29). Catalysed by geranylgeranyl diphosphate synthase, type II: ispA.

Methionine degradation (module M00035, partly present)
1) L-Methionine <=> S-Adenosyl-L-methionine. Reaction R00177 (EQU24_00530), as in step 1 of module M00034.
2) S-Adenosyl-L-methionine <=> S-Adenosyl-L-homocysteine. S-Adenosyl-L-methionine + DNA cytosine <=> S-Adenosyl-L-homocysteine + 5-Methylcytosine in DNA (R04858, EC 2.1.1.37). Catalysed by DNA (cytosine-5)-methyltransferase 1: EQU24_01285.
3) S-Adenosyl-L-homocysteine <=> L-Homocysteine. S-Adenosyl-L-homocysteine + H2O <=> Adenosine + L-Homocysteine (R00192, EC 3.13.2.1). Catalysed by adenosylhomocysteinase: EQU24_00535.
4) L-Serine + L-Homocysteine <=> L-Cystathionine. Reaction R01290. No gene is listed for this step.

Assimilatory nitrate reduction, nitrate => ammonia (module M00531, partly present)
1) Nitrate <=> Nitrite. Nitrite + Acceptor + H2O <=> Nitrate + Reduced acceptor (R00798, EC 1.7.99.-). Catalysed by assimilatory nitrate reductase catalytic subunit: EQU24_12645.
2) Nitrite <=> Ammonia. Ammonia + 3 NAD+ + 2 H2O <=> Nitrite + 3 NADH + 3 H+ (R00787, EC 1.7.1.15, 1.7.1.4). Catalysed by nitrite reductase (NADH) large subunit: EQU24_08985; nitrite reductase (NADH) small subunit: nirD (EQU24_08990); nitrite reductase [NAD(P)H] large subunit: EQU24_12640. Alternatively: Ammonia + 3 NADP+ + 2 H2O <=> Nitrite + 3 NADPH + 3 H+ (R00789, EC 1.7.1.4). Catalysed by nitrite reductase [NAD(P)H] large subunit: EQU24_12640.

Thiamine salvage pathway, HMP/HET => TMP (module M00899, partly present)
1) 5-(2-Hydroxyethyl)-4-methylthiazole <=> 4-Methyl-5-(2-phosphooxyethyl)thiazole. Reaction R04448. No gene is listed for this step.
2) New starting compound: 4-Amino-5-hydroxymethyl-2-methylpyrimidine <=> 4-Amino-2-methyl-5-(phosphooxymethyl)pyrimidine. ATP + 4-Amino-5-hydroxymethyl-2-methylpyrimidine <=> ADP + 4-Amino-2-methyl-5-(phosphooxymethyl)pyrimidine (R03471, EC 2.7.1.49). Catalysed by hydroxymethylpyrimidine/phosphomethylpyrimidine kinase: EQU24_16670.
3) 4-Amino-2-methyl-5-(phosphooxymethyl)pyrimidine <=> 4-Amino-5-hydroxymethyl-2-methylpyrimidine diphosphate. Reaction R04509 (EQU24_16670), as in step 7 of module M00895.
4) 4-Amino-5-hydroxymethyl-2-methylpyrimidine diphosphate + 4-Methyl-5-(2-phosphooxyethyl)thiazole <=> Thiamin monophosphate. 4-Amino-5-hydroxymethyl-2-methylpyrimidine diphosphate + 4-Methyl-5-(2-phosphooxyethyl)thiazole <=> Diphosphate + Thiamin monophosphate (R03223, EC 2.5.1.3). Catalysed by thiamine-phosphate pyrophosphorylase: EQU24_16675.

UDP-ManNAc3NAcA biosynthesis, UDP-GlcNAc => UDP-ManNAc3NAcA (module M01035, partly present)
1) UDP-N-acetyl-alpha-D-glucosamine <=> UDP-N-acetyl-2-amino-2-deoxy-D-glucuronate. UDP-N-acetyl-alpha-D-glucosamine + 2 NAD+ + H2O <=> UDP-N-acetyl-2-amino-2-deoxy-D-glucuronate + 2 NADH + 2 H+ (R00421, EC 1.1.1.136). Catalysed by UDP-N-acetyl-D-glucosamine/UDP-N-acetyl-D-galactosamine dehydrogenase: tviB (EQU24_11430).
2) UDP-N-acetyl-2-amino-2-deoxy-D-glucuronate <=> UDP-2-acetamido-2-deoxy-alpha-D-ribo-hex-3-uluronate. UDP-N-acetyl-2-amino-2-deoxy-D-glucuronate + NAD+ <=> UDP-2-acetamido-2-deoxy-alpha-D-ribo-hex-3-uluronate + NADH + H+ (R10140, EC 1.1.1.335). Catalysed by UDP-N-acetyl-2-amino-2-deoxyglucuronate dehydrogenase: EQU24_04405.
3) UDP-2-acetamido-2-deoxy-alpha-D-ribo-hex-3-uluronate <=> UDP-2-acetamido-3-amino-2,3-dideoxy-alpha-D-glucuronate. Reaction R10141. No gene is listed for this step.
4) UDP-2-acetamido-3-amino-2,3-dideoxy-alpha-D-glucuronate <=> UDP-2,3-diacetamido-2,3-dideoxy-alpha-D-glucuronate. Acetyl-CoA + UDP-2-acetamido-3-amino-2,3-dideoxy-alpha-D-glucuronate <=> CoA + UDP-2,3-diacetamido-2,3-dideoxy-alpha-D-glucuronate (R10100, EC 2.3.1.201). Catalysed by UDP-2-acetamido-3-amino-2,3-dideoxy-glucuronate N-acetyltransferase: EQU24_04410.
5) UDP-2,3-diacetamido-2,3-dideoxy-alpha-D-glucuronate <=> UDP-2,3-diacetamido-2,3-dideoxy-alpha-D-mannuronate. Reaction R09600. No gene is listed for this step.

Acylglycerol degradation (module M00098, partly present)
1) Triacylglycerol <=> 1,2-Diacyl-sn-glycerol. Triacylglycerol + H2O <=> 1,2-Diacyl-sn-glycerol + Fatty acid (R02250, EC 3.1.1.3). Catalysed by triacylglycerol lipase: EQU24_08275.
2) 1,2-Diacyl-sn-glycerol <=> 1-Acylglycerol. 1,2-Diacyl-sn-glycerol + H2O <=> 1-Acylglycerol + Fatty acid (R02687, EC 3.1.1.3). Catalysed by triacylglycerol lipase: EQU24_08275.
3) 1-Acylglycerol <=> Glycerol. Reaction R01351. No gene is listed for this step.

Nitrification, ammonia => nitrite (module M00528, partly present)
1) Ammonia <=> Hydroxylamine. Ammonia + Oxygen + Ubiquinol <=> Hydroxylamine + H2O + Ubiquinone (R00148, EC 1.14.99.39). Catalysed by methane/ammonia monooxygenase subunit B: EQU24_19300; methane/ammonia monooxygenase subunit C: EQU24_19310.
2) Hydroxylamine <=> Nitrite. Hydroxylamine + H2O + 4 Ferricytochrome c <=> Nitrite + 4 Ferrocytochrome c + 5 H+ (R10164, EC 1.7.2.6). Catalysed by hydroxylamine dehydrogenase: EQU24_08350.

Glycogen degradation, glycogen => glucose-6P (module M00855, partly present)
1) Starch <=> D-Glucose 1-phosphate. Starch + Orthophosphate <=> Amylose + D-Glucose 1-phosphate (R02111, EC 2.4.1.1). Catalysed by glycogen phosphorylase: EQU24_02645, glgP (EQU24_04700), glgP (EQU24_14605), glgP (EQU24_21915); 4-alpha-glucanotransferase: malQ (EQU24_18650); 4-alpha-glucanotransferase: EQU24_08365.
2) D-Glucose 1-phosphate <=> D-Glucose 6-phosphate (R08639, EC 5.4.2.2). Catalysed by phosphoglucomutase: EQU24_12975; phosphomannomutase / phosphoglucomutase: EQU24_00740.

Further reactions
- Obtusifoliol <=> 4alpha-Methyl-5alpha-ergosta-8,14,24(28)-trien-3beta-ol. Obtusifoliol + 3 [Reduced NADPH---hemoprotein reductase] + 3 Oxygen <=> 4alpha-Methyl-5alpha-ergosta-8,14,24(28)-trien-3beta-ol + Formate + 3 [Oxidized NADPH---hemoprotein reductase] + 4 H2O (R05731, EC 1.14.14.154). Catalysed by sterol 14alpha-demethylase: EQU24_17575.
- Isofucosterol <=> beta-Sitosterol. Isofucosterol + NADPH + H+ <=> beta-Sitosterol + NADP+ (R07488, EC 1.3.1.-). Catalysed by Delta24-sterol reductase: EQU24_21070.
- 24-Methylenecholesterol <=> Campesterol. 24-Methylenecholesterol + NADPH + H+ <=> Campesterol + NADP+ (R07493, EC 1.3.1.-). Catalysed by Delta24-sterol reductase: EQU24_21070.
- Propanoyl-CoA <=> L-erythro-3-Methylmalyl-CoA. Propanoyl-CoA + Glyoxylate <=> L-erythro-3-Methylmalyl-CoA (R00934, EC 4.1.3.24). Catalysed by malyl-CoA/(S)-citramalyl-CoA lyase: EQU24_04630.
- (3S)-Citramalyl-CoA <=> Acetyl-CoA + Pyruvate (R00237, EC 4.1.3.25). Catalysed by malyl-CoA/(S)-citramalyl-CoA lyase: EQU24_04630.
- trans,trans-Farnesyl diphosphate <=> Presqualene diphosphate. 2 trans,trans-Farnesyl diphosphate <=> Diphosphate + Presqualene diphosphate (R00702, EC 2.5.1.96). Catalysed by 4,4'-diapophytoene synthase: EQU24_15365.
- Squalene <=> (S)-2,3-Epoxysqualene. Squalene + Oxygen + [Reduced NADPH---hemoprotein reductase] <=> (S)-2,3-Epoxysqualene + [Oxidized NADPH---hemoprotein reductase] + H2O (R02874, EC 1.14.14.17). Catalysed by squalene monooxygenase: EQU24_17590.
- Lanosterol <=> 4,4-Dimethyl-5alpha-cholesta-8,14,24-trien-3beta-ol. Lanosterol + 3 [Reduced NADPH---hemoprotein reductase] + 3 Oxygen <=> 4,4-Dimethyl-5alpha-cholesta-8,14,24-trien-3beta-ol + Formate + 3 [Oxidized NADPH---hemoprotein reductase] + 4 H2O (R05640, EC 1.14.14.154). Catalysed by sterol 14alpha-demethylase: EQU24_17575.
- Zymosterol <=> 5alpha-Cholest-8-en-3beta-ol. Zymosterol + NADPH + H+ <=> 5alpha-Cholest-8-en-3beta-ol + NADP+ (R07498, EC 1.3.1.72). Catalysed by Delta24-sterol reductase: EQU24_21070.
- 4-Hydroxy-2-oxopentanoate <=> Pyruvate + Acetaldehyde. Acetaldehyde + Pyruvate <=> 4-Hydroxy-2-oxopentanoate (R00750, EC 4.1.3.39). Catalysed by 4-hydroxy 2-oxovalerate aldolase: EQU24_18490.
- 3-Oxo-OPC8-CoA <=> OPC6-CoA. OPC6-CoA + Acetyl-CoA <=> CoA + 3-Oxo-OPC8-CoA (R07891, EC 2.3.1.16). Catalysed by acetyl-CoA acyltransferase: EQU24_19595.
- 3-Oxo-OPC6-CoA <=> OPC4-CoA. OPC4-CoA + Acetyl-CoA <=> CoA + 3-Oxo-OPC6-CoA (R07895, EC 2.3.1.16). Catalysed by acetyl-CoA acyltransferase: EQU24_19595.
- 3-Oxo-OPC4-CoA <=> (+)-7-Isojasmonic acid CoA. (+)-7-Isojasmonic acid CoA + Acetyl-CoA <=> CoA + 3-Oxo-OPC4-CoA (R07899, EC 2.3.1.16). Catalysed by acetyl-CoA acyltransferase: EQU24_19595.
- 2-Oxoglutarate + Acetyl-CoA <=> (R)-2-Hydroxybutane-1,2,4-tricarboxylate. Acetyl-CoA + H2O + 2-Oxoglutarate <=> (R)-2-Hydroxybutane-1,2,4-tricarboxylate + CoA (R00271, EC 2.3.3.14). Catalysed by homocitrate synthase NifV: nifV (EQU24_17350).
- 2-Oxoglutarate <=> L-Glutamate. L-Glutamate + NADP+ + H2O <=> 2-Oxoglutarate + Ammonia + NADPH + H+ (R00248, EC 1.4.1.13). Catalysed by glutamate synthase (NADPH) large chain: EQU24_05510.
- trans-Anhydromevalonate 5-phosphate <=> Isopentenyl phosphate. trans-Anhydromevalonate 5-phosphate <=> Isopentenyl phosphate + CO2 (R12895, EC 4.1.1.126). Catalysed by flavin prenyltransferase: EQU24_02940.
- 5-Oxopentanoate <=> Glutarate. 5-Oxopentanoate + NAD+ + H2O <=> Glutarate + NADH + H+ (R02401, EC 1.2.1.20). Catalysed by succinate-semialdehyde dehydrogenase / glutarate-semialdehyde dehydrogenase: EQU24_11680, EQU24_21755.
- Uridine <=> alpha-D-Ribose 1-phosphate. Uridine + Orthophosphate <=> Uracil + alpha-D-Ribose 1-phosphate (R01876, EC 2.4.2.2). Catalysed by purine/pyrimidine-nucleoside phosphorylase: EQU24_10140.
- Demethylmenaquinol <=> Menaquinol. Demethylmenaquinol + S-Adenosyl-L-methionine <=> Menaquinol + S-Adenosyl-L-homocysteine (R09736, EC 2.1.1.163). Catalysed by demethylmenaquinone methyltransferase / 2-methoxy-6-polyprenyl-1,4-benzoquinol methylase: ubiE.
- trans-Cinnamate <=> cis-3-(3-Carboxyethenyl)-3,5-cyclohexadiene-1,2-diol. trans-Cinnamate + Oxygen + NADH + H+ <=> cis-3-(3-Carboxyethenyl)-3,5-cyclohexadiene-1,2-diol + NAD+ (R06783, EC 1.14.12.19). Catalysed by 3-phenylpropionate/trans-cinnamate dioxygenase ferredoxin component: EQU24_10270.
- 3-Oxoadipyl-CoA <=> Succinyl-CoA. Succinyl-CoA + Acetyl-CoA <=> CoA + 3-Oxoadipyl-CoA (R00829, EC 2.3.1.16). Catalysed by acetyl-CoA acyltransferase: EQU24_19595.
- Coproporphyrin III <=> Fe-coproporphyrin III. Fe-coproporphyrin III + 2 H+ <=> Coproporphyrin III + Fe2+ (R11329, EC 4.99.1.9). Catalysed by protoporphyrin/coproporphyrin ferrochelatase: EQU24_02050.
- (Z)-But-2-ene-1,2,3-tricarboxylate <=> (2S,3R)-3-Hydroxybutane-1,2,3-tricarboxylate. (2S,3R)-3-Hydroxybutane-1,2,3-tricarboxylate <=> (Z)-But-2-ene-1,2,3-tricarboxylate + H2O (R04425, EC 4.2.1.99). Catalysed by aconitate hydratase 2 / 2-methylisocitrate dehydratase: acnB; aconitate hydratase A / 2-methylisocitrate dehydratase: acnA.
- L-Leucine <=> 4-Methyl-2-oxopentanoate. L-Leucine + 2-Oxoglutarate <=> 4-Methyl-2-oxopentanoate + L-Glutamate (R01090, EC 2.6.1.42). Catalysed by branched-chain amino acid aminotransferase: EQU24_07045.
- Oxaloacetate <=> L-Aspartate. L-Aspartate + 2-Oxoglutarate <=> Oxaloacetate + L-Glutamate (R00355, EC 2.6.1.1). Catalysed by aspartate aminotransferase: EQU24_07340.
- CO2 <=> Formylmethanofuran. Formylmethanofuran + 2 Oxidized ferredoxin + H2O <=> Methanofuran + 2 Reduced ferredoxin + CO2 + 2 H+ (R03015, EC 1.2.7.12). Catalysed by formylmethanofuran dehydrogenase subunit A: EQU24_08920, EQU24_16910; formylmethanofuran dehydrogenase subunit B: EQU24_08915; formylmethanofuran dehydrogenase subunit C: EQU24_08950.
- Formylmethanofuran <=> 5-Formyl-5,6,7,8-tetrahydromethanopterin. Formylmethanofuran + 5,6,7,8-Tetrahydromethanopterin <=> Methanofuran + 5-Formyl-5,6,7,8-tetrahydromethanopterin (R03390, EC 2.3.1.101). Catalysed by formylmethanofuran--tetrahydromethanopterin N-formyltransferase: fhcD (EQU24_08945).
- 5-Formyl-5,6,7,8-tetrahydromethanopterin <=> 5,10-Methenyltetrahydromethanopterin. 5,10-Methenyltetrahydromethanopterin + H2O <=> 5-Formyl-5,6,7,8-tetrahydromethanopterin + H+ (R03464, EC 3.5.4.27). Catalysed by methenyltetrahydromethanopterin cyclohydrolase: EQU24_09125.
- Anthraniloyl-CoA <=> 2-Methylquinolin-4-ol. Anthraniloyl-CoA + 2 Malonyl-CoA <=> 2-Methylquinolin-4-ol + 3 CO2 + 3 CoA (R12049, EC 2.3.1.-). Catalysed by acyl carrier protein: EQU24_02005, EQU24_02010, EQU24_10370.
- Indoleglycerol phosphate <=> Indole. Indoleglycerol phosphate <=> Indole + D-Glyceraldehyde 3-phosphate (R02340, EC 4.2.1.20). Catalysed by tryptophan synthase alpha chain: EQU24_13205; tryptophan synthase beta chain: trpB.
- Nitrogen <=> Ammonia. 16 ATP + Nitrogen + 8 Reduced ferredoxin + 8 H+ + 16 H2O <=> 16 Orthophosphate + 16 ADP + 8 Oxidized ferredoxin + 2 Ammonia + Hydrogen (R05185, EC 1.18.6.1). Catalysed by nitrogenase molybdenum-iron protein alpha chain: nifD (EQU24_17075); nitrogenase iron protein NifH: nifH (EQU24_17070); nitrogenase molybdenum-iron protein beta chain: nifK (EQU24_17080).
- Nitric oxide <=> Nitrous oxide. 2 Nitric oxide + 2 Ferrocytochrome c + 2 H+ <=> Nitrous oxide + 2 Ferricytochrome c + H2O (R00294, EC 1.7.2.5). Catalysed by nitric oxide reductase subunit C: EQU24_05750; nitric oxide reductase subunit B: EQU24_05755.
- Acetate <=> Acetyl-CoA. ATP + Acetate + CoA <=> AMP + Diphosphate + Acetyl-CoA (R00235, EC 6.2.1.1). Catalysed by acetyl-CoA synthetase: acs (EQU24_07820).
- CO2 <=> CO. CO + H2O + 2 Oxidized ferredoxin <=> CO2 + 2 Reduced ferredoxin + 2 H+ (R07157, EC 1.2.7.4). Catalysed by anaerobic carbon-monoxide dehydrogenase iron sulfur subunit: EQU24_17605.
- 5,10-Methylenetetrahydrofolate <=> 5-Methyltetrahydrofolate. 5-Methyltetrahydrofolate + NAD+ <=> 5,10-Methylenetetrahydrofolate + NADH + H+ (R07168, EC 1.5.1.54). Catalysed by methylenetetrahydrofolate reductase (NADH): metF (EQU24_00540).
- L-4-Hydroxyphenylglycine + L-Arginine + L-Serine <=> Nocardicin G. 5 ATP + 3 L-4-Hydroxyphenylglycine + L-Arginine + L-Serine + H2O <=> 5 AMP + 5 Diphosphate + Nocardicin G + L-4-Hydroxyphenylglycyl-L-arginine (R10880). Catalysed by MbtH protein: EQU24_11905.
- Thiamin monophosphate <=> Thiamine. Thiamin monophosphate + H2O <=> Thiamine + Orthophosphate (R02135, EC 3.1.3.1, 3.1.3.100). Catalysed by alkaline phosphatase: EQU24_18995; ribosome biogenesis GTPase / thiamine phosphate phosphatase: rsgA (EQU24_16710).
- L-Histidine <=> Urocanate. L-Histidine <=> Urocanate + Ammonia (R01168, EC 4.3.1.3). Catalysed by histidine ammonia-lyase: EQU24_01980.
- L-Threonine <=> 2-Oxobutanoate. L-Threonine <=> 2-Oxobutanoate + Ammonia (R00996, EC 4.3.1.19). Catalysed by threonine dehydratase: ilvA (EQU24_18080).
- S-Adenosyl-L-homocysteine <=> S-Ribosyl-L-homocysteine. S-Adenosyl-L-homocysteine + H2O <=> S-Ribosyl-L-homocysteine + Adenine (R00194, EC 3.2.2.9). Catalysed by adenosylhomocysteine nucleosidase: EQU24_15375.
- 7,8-Dihydroneopterin 3'-triphosphate <=> 6-Pyruvoyltetrahydropterin. 7,8-Dihydroneopterin 3'-triphosphate <=> 6-Pyruvoyltetrahydropterin + Triphosphate (R04286, EC 4.2.3.12). Catalysed by 6-pyruvoyltetrahydropterin/6-carboxytetrahydropterin synthase: EQU24_03540, EQU24_08610.
- Ammonia <=> L-Glutamine. ATP + L-Glutamate + Ammonia <=> ADP + Orthophosphate + L-Glutamine (R00253, EC 6.3.1.2). Catalysed by glutamine synthetase: EQU24_07185.
- (2R)-3-Sulfolactate <=> 3-Sulfopyruvate. (2R)-3-Sulfolactate + NAD+ <=> 3-Sulfopyruvate + NADH + H+ (R07136, EC 1.1.1.37). Catalysed by malate dehydrogenase: EQU24_04575.
- D-Glyceraldehyde <=> D-Glycerate. D-Glyceraldehyde + H2O + Oxidized ferredoxin <=> D-Glycerate + H+ + Reduced ferredoxin (R08571, EC 1.2.7.5). Catalysed by aldehyde:ferredoxin oxidoreductase: EQU24_17600.
- Sedoheptulose 7-phosphate <=> D-glycero-beta-D-manno-Heptose 7-phosphate (R05645, EC 5.3.1.28). Catalysed by D-sedoheptulose 7-phosphate isomerase: EQU24_19780.
- Trimethylamine <=> 2-(Methylthio)ethanesulfonate. Trimethylamine + Coenzyme M <=> 2-(Methylthio)ethanesulfonate + Dimethylamine (R09124, EC 2.1.1.247, 2.1.1.250). Catalysed by trimethylamine corrinoid protein: EQU24_13405.
- L-Serine <=> Pyruvate. L-Serine <=> Pyruvate + Ammonia (R00220, EC 4.3.1.17, 4.3.1.19). Catalysed by L-serine dehydratase: EQU24_13000; threonine dehydratase: ilvA.
- 8-Amino-7-(carboxyamino)nonanoate <=> Dethiobiotin. 8-Amino-7-(carboxyamino)nonanoate + ATP <=> Dethiobiotin + ADP + Orthophosphate (R12934, EC 6.3.3.3). Catalysed by dethiobiotin synthetase: bioD.
- L-Histidine <=> Hercynine. L-Histidine + 3 S-Adenosyl-L-methionine + H+ <=> Hercynine + 3 S-Adenosyl-L-homocysteine (R01169, EC 2.1.1.44). Catalysed by L-histidine Nalpha-methyltransferase: egtD (EQU24_08020).
- 1D-myo-Inositol 3-phosphate <=> myo-Inositol. 1D-myo-Inositol 3-phosphate + H2O <=> myo-Inositol + Orthophosphate (R01187, EC 3.1.3.25). Catalysed by myo-inositol-1(or 4)-monophosphatase: EQU24_14270, EQU24_18990.
- L-Arginine <=> Agmatine. L-Arginine <=> Agmatine + CO2 (R00566, EC 4.1.1.19). Catalysed by arginine decarboxylase: speA (EQU24_17915).
- UDP-alpha-D-galactose <=> UDP-glucose. UDP-glucose <=> UDP-alpha-D-galactose (R00291, EC 5.1.3.2). Catalysed by UDP-glucose 4-epimerase: EQU24_06740, galE (EQU24_14990).
- 1-Acyl-sn-glycerol 3-phosphate <=> Phosphatidate. Phosphatidate + CoA <=> 1-Acyl-sn-glycerol 3-phosphate + Acyl-CoA (R02241, EC 2.3.1.51). Catalysed by 1-acyl-sn-glycerol-3-phosphate acyltransferase: EQU24_03515.
- Sedoheptulose 7-phosphate <=> D-glycero-alpha-D-manno-Heptose 7-phosphate (R09769, EC 5.3.1.28). Catalysed by D-sedoheptulose 7-phosphate isomerase: EQU24_19780.
- UDP-N-acetyl-D-galactosamine <=> UDP-N-acetyl-D-galactosaminuronic acid. UDP-N-acetyl-D-galactosamine + 2 NAD+ + H2O <=> UDP-N-acetyl-D-galactosaminuronic acid + 2 NADH + 2 H+ (R06894, EC 1.1.1.-). Catalysed by UDP-N-acetyl-D-glucosamine/UDP-N-acetyl-D-galactosamine dehydrogenase: tviB.
- dTDP-4-oxo-6-deoxy-D-glucose <=> dTDP-4-amino-4,6-dideoxy-D-galactose. dTDP-4-amino-4,6-dideoxy-D-galactose + 2-Oxoglutarate <=> dTDP-4-oxo-6-deoxy-D-glucose + L-Glutamate (R04438, EC 2.6.1.59). Catalysed by dTDP-4-amino-4,6-dideoxygalactose transaminase: rffA (EQU24_06750).
- Prephenate <=> Phenylpyruvate. Prephenate <=> Phenylpyruvate + H2O + CO2 (R01373, EC 4.2.1.51). Catalysed by chorismate mutase / prephenate dehydratase: pheA.
- Phenylpyruvate <=> L-Phenylalanine. L-Phenylalanine + 2-Oxoglutarate <=> Phenylpyruvate + L-Glutamate (R00694, EC 2.6.1.1, 2.6.1.9). Catalysed by aspartate aminotransferase: EQU24_07340; histidinol-phosphate aminotransferase: EQU24_03120, EQU24_14385.
- Succinate semialdehyde <=> Succinate. Succinate semialdehyde + NAD+ + H2O <=> Succinate + NADH + H+ (R00713, EC 1.2.1.16). Catalysed by succinate-semialdehyde dehydrogenase / glutarate-semialdehyde dehydrogenase: EQU24_11680, EQU24_21755.
- Succinate semialdehyde <=> Succinate. Succinate semialdehyde + NADP+ + H2O <=> Succinate + NADPH + H+ (R00714, EC 1.2.1.16, 1.2.1.79). Catalysed by succinate-semialdehyde dehydrogenase / glutarate-semialdehyde dehydrogenase: EQU24_11680, EQU24_21755.
- L-Arogenate <=> L-Phenylalanine. L-Arogenate <=> L-Phenylalanine + H2O + CO2 (R00691, EC 4.2.1.51). Catalysed by chorismate mutase / prephenate dehydratase: pheA.
- UDP-2-acetamido-4-amino-2,4,6-trideoxy-D-galactose <=> UDP-yelosamine. ATP + UDP-2-acetamido-4-amino-2,4,6-trideoxy-D-galactose + 2-Oxoglutarate <=> ADP + Orthophosphate + UDP-yelosamine (R13401, EC 6.3.2.65). Catalysed by UDP-2-acetamido-4-amino-2,4,6-trideoxy-alpha-D-galactose:2-oxoglutarate ligase: EQU24_06735.
- D-Ribose 5-phosphate <=> 5-Phospho-alpha-D-ribose 1-diphosphate. ATP + D-Ribose 5-phosphate <=> AMP + 5-Phospho-alpha-D-ribose 1-diphosphate (R01049, EC 2.7.6.1). Catalysed by ribose-phosphate pyrophosphokinase: EQU24_03775, prs (EQU24_04805).
- Thiosulfate <=> Sulfate. Thiosulfate + 5 H2O + 8 Ferricytochrome c <=> 2 Sulfate + 8 Ferrocytochrome c + 10 H+ (R10151). Catalysed by L-cysteine S-thiosulfotransferase: soxA (EQU24_08745); L-cysteine S-thiosulfotransferase: soxX (EQU24_16680); S-sulfosulfanyl-L-cysteine sulfohydrolase: soxB (EQU24_17835); sulfane dehydrogenase subunit SoxC: soxC (EQU24_13360); sulfur-oxidizing protein SoxY: soxY (EQU24_08755), EQU24_11485; sulfur-oxidizing protein SoxZ: soxZ (EQU24_08750); S-disulfanyl-L-cysteine oxidoreductase SoxD: EQU24_13355.
- 2-Oxoadipate <=> Glutaryl-CoA. 2-Oxoadipate + CoA + NAD+ <=> Glutaryl-CoA + CO2 + NADH + H+ (R01933, EC 1.2.1.-). Catalysed by dihydrolipoyl dehydrogenase: lpdA; 2-oxoglutarate dehydrogenase E2 component (dihydrolipoamide succinyltransferase): odhB.
- Presqualene diphosphate <=> 4,4'-Diapophytoene. Presqualene diphosphate <=> 4,4'-Diapophytoene + Diphosphate (R09793, EC 2.5.1.96). Catalysed by 4,4'-diapophytoene synthase: EQU24_15365.
- 4,4'-Diapophytoene <=> 4,4'-Diaponeurosporene. 4,4'-Diapophytoene + 3 FAD <=> 4,4'-Diaponeurosporene + 3 FADH2 (R07653, EC 1.3.8.2). Catalysed by 4,4'-diapophytoene desaturase: EQU24_21275.
- 6-Deoxy-6-sulfo-D-fructose <=> 6-Deoxy-6-sulfo-D-fructose 1-phosphate. ATP + 6-Deoxy-6-sulfo-D-fructose <=> ADP + 6-Deoxy-6-sulfo-D-fructose 1-phosphate (R10970, EC 2.7.1.184). Catalysed by sulfofructose kinase: EQU24_21980.
- Malonyl-[acyl-carrier protein] + Hexadecanoyl-[acp] <=> 3-Oxostearoyl-[acp]. Hexadecanoyl-[acp] + Malonyl-[acyl-carrier protein] <=> 3-Oxostearoyl-[acp] + Acyl-carrier protein + CO2 (R07762, EC 2.3.1.179, 2.3.1.41). Catalysed by 3-oxoacyl-[acyl-carrier-protein] synthase I: EQU24_01700, EQU24_09665, EQU24_11140; 3-oxoacyl-[acyl-carrier-protein] synthase II: EQU24_01715, fabF.
- 3-Oxostearoyl-[acp] <=> (3R)-3-Hydroxyoctadecanoyl-[acyl-carrier protein]. 3-Oxostearoyl-[acp] + NADPH + H+ <=> (3R)-3-Hydroxyoctadecanoyl-[acyl-carrier protein] + NADP+ (R07763, EC 1.1.1.100). Catalysed by 3-oxoacyl-[acyl-carrier protein] reductase: fabG.
- (3R)-3-Hydroxyoctadecanoyl-[acyl-carrier protein] <=> (2E)-Octadecenoyl-[acp]. (3R)-3-Hydroxyoctadecanoyl-[acyl-carrier protein] <=> (2E)-Octadecenoyl-[acp] + H2O (R07764, EC 2.3.1.-, 4.2.1.-). Catalysed by 3-hydroxyacyl-[acyl-carrier-protein] dehydratase: fabZ.
- (2E)-Octadecenoyl-[acp] <=> Octadecanoyl-[acyl-carrier protein]. (2E)-Octadecenoyl-[acp] + NADH + H+ <=> Octadecanoyl-[acyl-carrier protein] + NAD+ (R07765, EC 1.3.1.9). Catalysed by enoyl-[acyl-carrier protein] reductase I: EQU24_15085.
- CoA <=> Acyl-carrier protein. CoA + Apo-[acyl-carrier protein] <=> Adenosine 3',5'-bisphosphate + Acyl-carrier protein (R01625, EC 2.7.8.-). Catalysed by 4'-phosphopantetheinyl transferase: EQU24_06055, EQU24_11935.
- Pantetheine 4'-phosphate <=> Dephospho-CoA. Dephospho-CoA + H2O <=> Pantetheine 4'-phosphate + AMP (R03036, EC 3.6.1.9). Catalysed by nucleoside triphosphate diphosphatase: EQU24_09375.
- Malonyl-CoA <=> 3-Hydroxyhexadeca-4,6,8,10,12,14-hexaenoyl-[acp]. 8 Malonyl-CoA + 7 NADPH + 7 H+ + Acyl-carrier protein <=> 3-Hydroxyhexadeca-4,6,8,10,12,14-hexaenoyl-[acp] + 8 CoA + 8 CO2 + 6 H2O + 7 NADP+ (R11435). Catalysed by enediyne polyketide synthase: EQU24_12390.
- 24-Methylenecholesterol <=> 24-epi-Campesterol. 24-Methylenecholesterol + NADPH + H+ <=> 24-epi-Campesterol + NADP+ (R11096, EC 1.3.1.-). Catalysed by Delta24-sterol reductase: EQU24_21070.
- Propanoyl-CoA <=> Propanoyl phosphate. Propanoyl-CoA + Orthophosphate <=> Propanoyl phosphate + CoA (R00921, EC 2.3.1.8). Catalysed by phosphate acetyltransferase: EQU24_05835.
- Propanoyl-CoA <=> 2-Methylacetoacetyl-CoA. Propanoyl-CoA + Acetyl-CoA <=> CoA + 2-Methylacetoacetyl-CoA (R00927, EC 2.3.1.16). Catalysed by acetyl-CoA acyltransferase: EQU24_19595.
- L-Glutamate <=> L-Glutamine. L-Glutamine + H2O <=> L-Glutamate + Ammonia (R00256, EC 6.3.5.5). Catalysed by carbamoyl-phosphate synthase large subunit: carB; carbamoyl-phosphate synthase small subunit: carA.
- 2-Oxoglutarate <=> L-Glutamate. 2 L-Glutamate + NADP+ <=> L-Glutamine + 2-Oxoglutarate + NADPH + H+ (R00114, EC 1.4.1.13). Catalysed by glutamate synthase (NADPH) large chain: EQU24_05510.
- L-Glutamate <=> (S)-1-Pyrroline-5-carboxylate. (S)-1-Pyrroline-5-carboxylate + NAD+ + 2 H2O <=> L-Glutamate + NADH + H+ (R00707, EC 1.2.1.88). Catalysed by RHH-type transcriptional regulator, proline utilization regulon repressor / proline dehydrogenase / delta 1-pyrroline-5-carboxylate dehydrogenase: putA.
- 2-Oxoglutarate <=> L-Glutamate. L-Glutamate + NAD+ + H2O <=> 2-Oxoglutarate + Ammonia + NADH + H+ (R00243, EC 1.4.1.2). Catalysed by glutamate dehydrogenase: EQU24_10035.
- (4R)-4-Hydroxy-2-oxoglutarate <=> L-erythro-4-Hydroxyglutamate. L-erythro-4-Hydroxyglutamate + 2-Oxoglutarate <=> (4R)-4-Hydroxy-2-oxoglutarate + L-Glutamate (R05052, EC 2.6.1.1). Catalysed by aspartate aminotransferase: EQU24_07340.
